One subsystem of 1121364.3 (emmamglass/ProbioticsAndWomensHealth), a genome-scale metabolic model of Corynebacterium massiliense DSM 45435: 23 reactions and 26 genes.
The model file names no subsystems; reactions are grouped by the subsystem or pathway that their identifiers have in BiGG, VMH, KEGG or MetaCyc, so a group may be only a fragment of its pathway.
Gene identifiers with a prefix, such as ccj:UL81_01150, appear to be sequence matches in KEGG and can belong to other species.

1. Enzyme N6-(Dihydrolipoyl)Lysine:Nad+ Oxidoreductase; Dihydrolipoyl Dehydrogenase, EC 1.8.1.4
   Dihydrolipoamide-E + NAD <-> Enzyme N6-(lipoyl)lysine + NADH + H+  (cytosol)
   Genes: ccj:UL81_01150 or asan:AWM72_02105 or cthm:CFE_2278 or tpe:Tpen_1824

2. 2-Phospho-D-glycerate 2,3-phosphomutase, EC 5.4.2.1, 5.4.2.11, 5.4.2.12
   3-Phosphoglycerate <-> 2-Phospho-D-glycerate  (cytosol)
   Genes: csy:CENSYa_1978 or cee:CENDO_01510 or aprs:BI364_06700

3. 14-3-2-protein, EC 4.2.1.11
   2-Phospho-D-glycerate <-> H2O + Phosphoenolpyruvate  (cytosol)
   Genes: chn:A605_04845

4. ATP:pyruvate 2-O-phosphotransferase, EC 2.7.1.40
   ADP + Phosphoenolpyruvate + H+ <-> ATP + Pyruvate  (cytosol)
   Genes: chn:A605_09135

5. pyruvate dehydrogenase E1 component alpha subunit, EC 1.2.4.1, 2.2.1.6, 4.1.1.1
   Pyruvate + TPP + H+ -> 2-Hydroxyethyl-ThPP + CO2  (cytosol)
   Genes: car:cauri_1750

6. 2-(alpha-Hydroxyethyl)thiamine diphosphate:lipoamide, EC 1.2.4.1
   Lipoamide + 2-Hydroxyethyl-ThPP <-> TPP + S-Acetyldihydrolipoamide  (cytosol)
   Genes: car:cauri_1750

7. Gtp:Oxaloacetate Carboxy-Lyase (Adding Gtp;Phosphoenolpyruvate-Forming), EC 4.1.1.32
   Oxaloacetate + GTP <-> CO2 + GDP + Phosphoenolpyruvate  (cytosol)
   Genes: ccj:UL81_10635

8. ALCOHOL-DEHYDROG-RXN, EC 1.1.1.1, 1.1.1.71
   Ethanol + NAD <-> NADH + H+ + Acetaldehyde  (cytosol)
   Genes: lil:LA_0325

9. 3-PGK, EC 2.7.2.3
   ATP + 3-Phosphoglycerate <-> ADP + 1,3-Bisphospho-D-glycerate  (cytosol)
   Genes: cpho:CPHO_05815

10. 3-phosphoglyceraldehyde dehydrogenase, EC 1.2.1.12, 1.2.1.59
   NAD + Phosphate + Glyceraldehyde3-phosphate <-> NADH + H+ + 1,3-Bisphospho-D-glycerate  (cytosol)
   Genes: ccj:UL81_04100 or cmin:NCTC10288_01325

11. Itp:Oxaloacetate Carboxy-Lyase (Adding Itp; Phosphoenolpyruvate-Forming), EC 4.1.1.32
   Oxaloacetate + ITP -> CO2 + Phosphoenolpyruvate + IDP  (cytosol)
   Genes: ccj:UL81_10635

12. Alpha-D-Glucose-1-Phosphate Phosphohydrolase, EC 3.1.3.10
   Glucose-1-phosphate + H2O -> Phosphate + ALPHA-D-GLUCOSE  (cytosol)
   Genes: strr:EKD16_04795

13. ATP:alpha-D-glucose 6-phosphotransferase, EC 2.7.1.1, 2.7.1.2
   ALPHA-D-GLUCOSE + ATP <-> 6-O-phosphonato-alpha-D-glucopyranose + ADP + H+  (cytosol)
   Genes: apr:Apre_0894 or csp:WM42_2258

14. RXN-6182, EC 5.3.1.9
   6-O-phosphonato-alpha-D-glucopyranose <-> 6-O-phosphonato-beta-D-fructofuranose  (cytosol)
   Genes: cmin:NCTC10288_01732

15. D-fructose 1,6-diphosphatase, EC 3.1.3.11
   H2O + 1,6-di-O-phosphonato-beta-D-fructofuranose <-> 6-O-phosphonato-beta-D-fructofuranose + Phosphate  (cytosol)
   Genes: ccj:UL81_04355

16. 6-phosphofructokinase, EC 2.7.1.11
   ATP + 6-O-phosphonato-beta-D-fructofuranose <-> ADP + H+ + 1,6-di-O-phosphonato-beta-D-fructofuranose  (cytosol)
   Genes: csx:CSING_06105

17. 1,6-Diphosphofructose aldolase, EC 4.1.2.13
   1,6-di-O-phosphonato-beta-D-fructofuranose <-> Glycerone-phosphate + Glyceraldehyde3-phosphate  (cytosol)
   Genes: cmin:NCTC10288_00267

18. Triosephosphate Isomerase, EC 5.3.1.1
   Glyceraldehyde3-phosphate <-> Glycerone-phosphate  (cytosol)
   Genes: pdl:Pyrde_0049 or ccj:UL81_06285

19. Phosphoglucomutase, EC 5.4.2.2, 5.4.2.5
   Glucose-1-phosphate <-> D-glucose-6-phosphate  (cytosol)
   Genes: salx:SALLE_v1c03860

20. Glucose-6-Phosphate Isomerase, EC 5.1.3.15, 5.3.1.9
   D-glucose-6-phosphate <-> beta-D-Glucose 6-phosphate  (cytosol)
   Genes: cmin:NCTC10288_01732

21. Glucokinase, EC 2.7.1.1, 2.7.1.2
   beta-D-Glucose + ATP <-> ADP + H+ + beta-D-Glucose 6-phosphate  (cytosol)
   Genes: apr:Apre_0894 or csp:WM42_2258

22. Glucose-6-Phosphate Isomerase, EC 5.3.1.9
   beta-D-Glucose 6-phosphate <-> D-fructose-6-phosphate  (cytosol)
   Genes: cmin:NCTC10288_01732

23. Aldose 1-epimerase, EC 5.1.3.3
   D-Glucose <-> beta-D-Glucose  (cytosol)
   Genes: cfc:CFLV_03070

Subsystem: Glycolysis / Gluconeogenesis